One subsystem of Citrobacter_freundii_UCI_32_SEED_model (linsalrob/Genotype-Phenotype-Modeling), a genome-scale metabolic model of Citrobacter freundii UCI 32: 18 reactions and 25 genes.
The model file names no subsystems; reactions are grouped by the subsystem or pathway that their identifiers have in BiGG, VMH, KEGG or MetaCyc, so a group may be only a fragment of its pathway.

1. D-gluconate:NADP+ oxidoreductase, EC 1.1.1.215
   NADP + GLCN ⇌ H+ + 2-Dehydro-D-gluconate + NADPH  (cytosol_0)
   Genes: kb|g.212103.CDS.4430

2. 2-Deoxy-D-ribose 1-phosphate 1,5-phosphomutase, EC 5.4.2.7
   deoxyribose-1-phosphate ⇌ deoxyribose-5-phosphate  (cytosol_0)
   Genes: kb|g.212103.CDS.555

3. Deoxyribokinase, EC 2.7.1.15
   deoxyribose-5-phosphate + ADP ⇌ ATP + Thyminose  (cytosol_0)
   Genes: kb|g.212103.CDS.4087 or kb|g.212103.CDS.3981

4. 2-Deoxy-D-ribose-5-phosphate acetaldehyde-lyase, EC 4.1.2.4
   deoxyribose-5-phosphate ⇌ Glyceraldehyde3-phosphate + Acetaldehyde  (cytosol_0)
   Genes: kb|g.212103.CDS.313

5. Sedoheptulose-7-phosphate:D-glyceraldehyde-3-phosphate, EC 2.2.1.1
   Sedoheptulose7-phosphate + Glyceraldehyde3-phosphate ⇌ D-Xylulose5-phosphate + ribose-5-phosphate  (cytosol_0)
   Genes: (kb|g.212103.CDS.3873 or kb|g.212103.CDS.3871) or kb|g.212103.CDS.1082 or kb|g.212103.CDS.950

6. ATP:D-ribose 5-phosphotransferase, EC 2.7.1.15
   D-Ribose + ATP ⇌ ADP + ribose-5-phosphate  (cytosol_0)
   Genes: kb|g.212103.CDS.4087 or kb|g.212103.CDS.3981

7. ATP:D-ribose-5-phosphate pyrophosphotransferase, EC 2.7.6.1
   ATP + ribose-5-phosphate ⇌ AMP + PRPP  (cytosol_0)
   Genes: kb|g.212103.CDS.4111 or kb|g.212103.CDS.2893

8. D-Ribose-5-phosphate ketol-isomerase, EC 5.3.1.6
   ribose-5-phosphate ⇌ D-Ribulose5-phosphate  (cytosol_0)
   Genes: kb|g.212103.CDS.3510

9. D-Ribulose-5-phosphate 3-epimerase, EC 5.1.3.1
   D-Ribulose5-phosphate ⇌ D-Xylulose5-phosphate  (cytosol_0)
   Genes: kb|g.212103.CDS.3967

10. D-Ribose 1,5-phosphomutase, EC 5.4.2.7
   Ribose 1-phosphate ⇌ ribose-5-phosphate  (cytosol_0)
   Genes: kb|g.212103.CDS.555

11. Sedoheptulose-7-phosphate:D-glyceraldehyde-3-phosphate, EC 2.2.1.2
   Sedoheptulose7-phosphate + Glyceraldehyde3-phosphate ⇌ D-Erythrose4-phosphate + D-fructose-6-phosphate  (cytosol_0)
   Genes: kb|g.212103.CDS.224 or kb|g.212103.CDS.1289 or kb|g.212103.CDS.3938

12. 2-dehydro-3-deoxy-D-gluconate-6-phosphate, EC 4.1.2.14
   2-Keto-3-deoxy-6-phosphogluconate ⇌ Glyceraldehyde3-phosphate + Pyruvate  (cytosol_0)
   Genes: (kb|g.212103.CDS.2293 or kb|g.212103.CDS.4152 or kb|g.212103.CDS.540) and kb|g.212103.CDS.2293

13. beta-D-Glucose-6-phosphate:NADP+ 1-oxoreductase, EC 1.1.1.49
   NADP + beta-D-Glucose 6-phosphate ⇌ H+ + 6-phospho-D-glucono-1-5-lactone + NADPH  (cytosol_0)
   Genes: kb|g.212103.CDS.2484

14. 6-Phospho-D-glucono-1,5-lactone lactonohydrolase, EC 3.1.1.31
   H2O + 6-phospho-D-glucono-1-5-lactone → H+ + 6-Phospho-D-gluconate  (cytosol_0)
   Genes: kb|g.212103.CDS.944

15. 6-Phospho-D-gluconate hydro-lyase, EC 4.2.1.12
   6-Phospho-D-gluconate → H2O + 2-Keto-3-deoxy-6-phosphogluconate  (cytosol_0)
   Genes: kb|g.212103.CDS.2181

16. ATP:2-dehydro-3-deoxy-D-gluconate 6-phosphotransferase, EC 2.7.1.45
   2-keto-3-deoxygluconate + ATP ⇌ 2-Keto-3-deoxy-6-phosphogluconate + ADP  (cytosol_0)
   Genes: kb|g.212103.CDS.4397

17. 6-Phospho-D-gluconate:NADP+ 2-oxidoreductase (decarboxylating), EC 1.1.1.44
   NADP + 6-Phospho-D-gluconate → CO2 + D-Ribulose5-phosphate + NADPH  (cytosol_0)
   Genes: kb|g.212103.CDS.2207

18. ATP:D-Gluconate 6-phosphotransferase, EC 2.7.1.12
   ATP + GLCN ⇌ 6-Phospho-D-gluconate + ADP  (cytosol_0)
   Genes: kb|g.212103.CDS.4400

Genes: kb|g.212103.CDS.4430, kb|g.212103.CDS.3873, kb|g.212103.CDS.3871, kb|g.212103.CDS.1082, kb|g.212103.CDS.950, kb|g.212103.CDS.224, kb|g.212103.CDS.1289, kb|g.212103.CDS.3938, kb|g.212103.CDS.3967, kb|g.212103.CDS.555, kb|g.212103.CDS.2484, kb|g.212103.CDS.2181, kb|g.212103.CDS.4087, kb|g.212103.CDS.3981, kb|g.212103.CDS.2293, kb|g.212103.CDS.4152, kb|g.212103.CDS.540, kb|g.212103.CDS.4397, kb|g.212103.CDS.4111, kb|g.212103.CDS.2893, kb|g.212103.CDS.3510, kb|g.212103.CDS.313, kb|g.212103.CDS.2207, kb|g.212103.CDS.4400, kb|g.212103.CDS.944

Subsystem: Pentose phosphate pathway